Cholesterol metabolism in Streptococcus pneumoniae EU NP04
Subsystem of AGORA2 Streptococcus pneumoniae EU NP04, a genome-scale metabolic model of Streptococcus pneumoniae EU NP04, version 2.01. It holds 3 reactions and 2 genes.

1. Dimethylallyltranstransferase, EC 2.5.1.1
   Dimethylallyl diphosphate + Isopentenyl diphosphate -> Geranyl diphosphate + Diphosphate  (cytosol)
   Genes: unknown genes and CN48_RS09320

2. Geranyltranstransferase, EC 2.5.1.10
   Geranyl diphosphate + Isopentenyl diphosphate -> Farnesyl diphosphate + Diphosphate  (cytosol)
   Genes: unknown genes and CN48_RS09320 and unknown gene

3. Farnesyltranstransferase (Trans, Trans, Cis-Geranylgeranyl Diphosphate-Generating), EC 2.5.1.-
   Farnesyl diphosphate + Isopentenyl diphosphate -> Diphosphate + trans,trans,cis-Geranylgeranyl diphosphate  (cytosol)
   Genes: CN48_RS05080